KBase model GCF_000807255.1: Valine, leucine and isoleucine biosynthesis
Organism: Clostridium pasteurianum DSM 525 = ATCC 6013
9 reactions and 9 genes.
The model file names no subsystems; reactions are grouped by the subsystem or pathway that their identifiers have in BiGG, VMH, KEGG or MetaCyc, so a group may be only a fragment of its pathway.

- 2-Aceto-2-hydroxybutanoate <=> (R)-3-Hydroxy-3-methyl-2-oxopentanoate in the cytosol. (S)-2-Aceto-2-hydroxybutanoate:NADP+ oxidoreductase (isomerizing) (EC 1.1.1.86, 5.4.99.3), encoded by CLPA_RS11025.
- NADP + 2,3-Dihydroxy-3-methylvalerate <=> NADPH + H+ + (R)-3-Hydroxy-3-methyl-2-oxopentanoate in the cytosol. (R)-2,3-Dihydroxy-3-methylpentanoate:NADP+ oxidoreductase (isomerizing) (EC 1.1.1.86), encoded by CLPA_RS11025.
- 3-Isopropylmalate <=> H2O + 2-Isopropylmaleate in the cytosol. 3-Isopropylmalate hydro-lyase (EC 4.2.1.33), encoded by CLPA_RS11015 or CLPA_RS11020 or (CLPA_RS11015 and CLPA_RS11020).
- 2-Isopropylmalate <=> H2O + 2-Isopropylmaleate in the cytosol. 2-Isopropylmalate hydro-lyase (EC 4.2.1.33), encoded by CLPA_RS11015 or CLPA_RS11020 or (CLPA_RS11015 and CLPA_RS11020).
- NAD + 3-Isopropylmalate <=> NADH + H+ + 2-isopropyl-3-oxosuccinate in the cytosol. 3-Isopropylmalate:NAD+ oxidoreductase (EC 1.1.1.85), encoded by CLPA_RS11010.
- 2,3-Dihydroxy-3-methylvalerate => H2O + 3MOP in the cytosol. (R)-2,3-Dihydroxy-3-methylpentanoate hydro-lyase (EC 4.2.1.9), encoded by CLPA_RS11005 and CLPA_RS19510 and CLPA_RS02090.
- NADP + 2,3-Dihydroxy-isovalerate <=> NADPH + H+ + 2-Oxo-3-hydroxyisovalerate in the cytosol. (R)-2,3-Dihydroxy-3-methylbutanoate:NADP+ oxidoreductase (isomerizing) (EC 1.1.1.86), encoded by CLPA_RS11025.
- Pyruvate + L-Valine => L-Alanine + 3-Methyl-2-oxobutanoate in the cytosol. L-Valine:pyruvate aminotransferase (EC 2.6.1.66), no gene assigned.
- H2O + Acetyl-CoA + 3-Methyl-2-oxobutanoate => CoA + H+ + 2-Isopropylmalate in the cytosol. acetyl-CoA:3-methyl-2-oxobutanoate C-acetyltransferase (thioester-hydrolysing, carboxymethyl-forming) (EC 2.3.3.13, 4.1.3.12), encoded by CLPA_RS15690 and CLPA_RS06975.

Genes: CLPA_RS15690, CLPA_RS06975, CLPA_RS11025, CLPA_RS11015, CLPA_RS11020, CLPA_RS11010, CLPA_RS11005, CLPA_RS19510, CLPA_RS02090